Cardiolipin Biosynthesis CL(18:2(9Z,12Z)/20:3(11Z,14Z,17Z)/16:0/22:5(4Z,7Z,10Z,13Z,16Z)) (SMP0658124)

Organism: Rattus norvegicus
Category: Metabolite Pathway / Metabolic

Summary
Cardiolipin (CL) is an important component of the inner mitochondrial membrane where it constitutes about 20% of the total lipid composition. It is essential for the optimal function of numerous enzymes that are involved in mitochondrial energy metabolism (Wikipedia). Cardiolipin biosynthesis occurs mainly in the mitochondria, but there also exists an alternative synthesis route for CDP-diacylglycerol that takes place in the endoplasmic reticulum. This second route may supplement this pathway. All membrane-localized enzymes are coloured dark green in the image. First, dihydroxyacetone phosphate (or glycerone phosphate) from glycolysis is used by the cytosolic enzyme glycerol-3-phosphate dehydrogenase [NAD(+)] to synthesize sn-glycerol 3-phosphate. Second, the mitochondrial outer membrane enzyme glycerol-3-phosphate acyltransferase esterifies an acyl-group to the sn-1 position of sn-glycerol 3-phosphate to form 1-acyl-sn-glycerol 3-phosphate (lysophosphatidic acid or LPA). Third, the enzyme 1-acyl-sn-glycerol-3-phosphate acyltransferase converts LPA into phosphatidic acid (PA or 1,2-diacyl-sn-glycerol 3-phosphate) by esterifying an acyl-group to the sn-2 position of the glycerol backbone. PA is then transferred to the inner mitochondrial membrane to continue cardiolipin synthesis. Fourth, magnesium-dependent phosphatidate cytidylyltransferase catalyzes the conversion of PA into CDP-diacylglycerol. Fifth, CDP-diacylglycerol--glycerol-3-phosphate 3-phosphatidyltransferase synthesizes phosphatidylglycerophosphate (PGP). Sixth, phosphatidylglycerophosphatase and protein-tyrosine phosphatase dephosphorylates PGP to form phosphatidylglycerol (PG). Last, cardiolipin synthase catalyzes the synthesis of cardiolipin by transferring a phosphatidyl group from a second CDP-diacylglycerol to PG. It requires a divalent metal cation cofactor.

References
PMID 15057822, PMID 22673903, PMID 15489334, PMID 15632090